# Phosphatidylethanolamine Biosynthesis PE(22:1(13Z)/20:1(11Z)) (PW152427)

Organism: Bos taurus
Category: Metabolic
Propagated by homology from PW016549

## Reactions among these elements
1. Ethanolamine + Adenosine triphosphate => O-Phosphoethanolamine + Adenosine diphosphate + Hydrogen Ion; enzyme: Choline/ethanolamine kinase
2. Cytidine triphosphate + O-Phosphoethanolamine => Pyrophosphate + CDP-ethanolamine; enzyme: Ethanolamine-phosphate cytidylyltransferase (PCYT2)
3. CDP-ethanolamine + DG(22:1(13Z)/20:1(11Z)/0:0) => Cytidine monophosphate + PE(22:1(13Z)/20:1(11Z)); enzyme: Choline/ethanolaminephosphotransferase
4. PC(22:1(13Z)/20:1(11Z)) + L-Serine => Choline + PS(22:1(13Z)/20:1(11Z)); enzyme: Phosphatidylserine synthase
5. PS(22:1(13Z)/20:1(11Z)) => PE(22:1(13Z)/20:1(11Z)) + Carbon dioxide; enzyme: Phosphatidylserine decarboxylase

## Proteins
Ethanolamine-phosphate cytidylyltransferase (PCYT2, Q5EA75)

## Metabolites
Adenosine diphosphate; Adenosine triphosphate; Carbon dioxide; CDP-ethanolamine; Choline; Cytidine monophosphate; Cytidine triphosphate; DG(22:1(13Z)/20:1(11Z)/0:0); Ethanolamine; Hydrogen Ion; L-Serine; O-Phosphoethanolamine; PC(22:1(13Z)/20:1(11Z)); PE(22:1(13Z)/20:1(11Z)); Phosphatidylcholine; PS(22:1(13Z)/20:1(11Z)); Pyrophosphate

## Description
Phosphatidylethanolamines (PE) are a class of phospholipids that incorporate a phosphoric acid headgroup into a diacylglycerol backbone. They are the second most abundant phospholipid in eukaryotic cell membranes, and contrary to phosphatidylcholine, it is concentrated with phosphatidylserine in the cell membrane's inner leaflet. In Homo sapiens, there exist two phosphatidylethanolamine biosynthesis pathways. In the visualization, all enzymes that are dark green in colour are membrane-localized. The first pathway synthesizes phosphatidylethanolamine from ethanolamine via the Kennedy pathway. First, the cytosol-localized enzyme choline/ethanolamine kinase catalyzes the conversion of choline into phosphocholine. Second, choline-phosphate cytidylyltransferase, localized to the endoplasmic reticulum membrane, catalyzes the conversion of phosphocholine to CDP-choline. Last, choline/ethanolaminephosphotransferase catalyzes phosphatidylcholine biosynthesis from CDP-choline. It requires either magnesium or manganese ions as cofactors. Phosphatidylethanolamine is also synthesized from phosphatidylserine at the mitochondrial inner membrane by phosphatidylserine decarboxylase. Phosphatidylserine, itself, is synthesized using a base-exchange reaction with phosphatidylcholine. This reaction is catalyzed by phosphatidylserine synthase which is located in the endoplasmic reticulum membrane.